Nucleotide Salvage Pathway in Pseudomonas aeruginosa PAO1
Subsystem of paer (cdanielmachado/carveme), a genome-scale metabolic model of Pseudomonas aeruginosa PAO1. It holds 96 reactions and 88 genes.
The model file names no subsystems; reactions are grouped by the subsystem or pathway that their identifiers have in BiGG, VMH, KEGG or MetaCyc, so a group may be only a fragment of its pathway.

reaction | equation | compartment | EC | gene rule | PMID
Adenylate kinase | AMP + ATP <-> 2 ADP | cytosol | 2.7.4.3 | adk [PA3686] | -
Adenylate cyclase | ATP -> CAMP + Diphosphate | cytosol | 4.6.1.1 | cyaB [PA3217] or cyaA [PA5272] | -
3',5'-cyclic-nucleotide phosphodiesterase | CAMP + H2O -> AMP + H+ | cytosol | 3.1.4.53 | arr [PA2818] or rocR [PA3947] or cpdA [PA4969] | -
ADPribose diphosphatase | ADPribose + H2O -> AMP + 2 H+ + Alpha-D-Ribose 5-phosphate | cytosol | 3.6.1.13 | PA0990 or PA3755 or PA4916 or aspP [PA4971] or PA5176 | -
AMP nucleosidase | AMP + H2O -> Adenine + Alpha-D-Ribose 5-phosphate | cytosol | 3.2.2.4 | amn [PA3970] | -
Adenine phosphoribosyltransferase | Adenine + 5-Phospho-alpha-D-ribose 1-diphosphate -> AMP + Diphosphate | cytosol | 2.4.2.8 | apt [PA1543] | -
Ap4A synthetase | 2 ATP + H+ -> P1,P4-Bis(5'-adenosyl) tetraphosphate + Diphosphate | cytosol | 2.7.7 | - | -
Ap4A hydrolase | P1,P4-Bis(5'-adenosyl) tetraphosphate + H2O -> 2 ADP + 2 H+ | cytosol | 3.6.1.41 | apaH [PA0590] or PA3295 | -
ATP amine hydrolysis (spontaneous) | ATP + H+ + H2O -> ITP + Ammonium | cytosol | 3.5.4.18 | none (spontaneous) | -
Adentylate kinase (ITP) | AMP + ITP <-> ADP + IDP | cytosol | - | - | -
Nucleoside-triphosphatase (ITP) | H2O + ITP -> H+ + IDP + Phosphate | cytosol | 3.6.1.5 | PA4952 | -
Nucleoside triphosphate pyrophosphorylase (itp) | H2O + ITP -> H+ + IMP + Diphosphate | cytosol | 3.6.1.8 | PA0387 | -
5'-nucleotidase (IMP) | H2O + IMP -> Inosine + Phosphate | cytosol | 3.1.3.5 | surE [PA3625] | -
Inosine hydrolase | H2O + Inosine -> Hypoxanthine + D-Ribose | cytosol | 3.2.2.8 | nuh [PA0143] | -
Hypoxanthine dehydrogenase | H2O + Hypoxanthine + NAD+ -> H+ + NADH + Xanthine | cytosol | 1.17.1.4 | PA1601 or PA1602 or PA1931 or PA1933 or PA4618 or PA4620 or (xdhB [PA1523] and xdhA [PA1524]) or (PA1931 and PA2378) or (PA1932 and PA1933) | -
Xanthine dehydrogenase | H2O + NAD+ + Xanthine -> H+ + NADH + Urate | cytosol | 1.17.1.4 | PA0545 or PA1601 or PA1602 or PA1931 or PA1933 or PA4618 or PA4620 or (xdhB [PA1523] and xdhA [PA1524]) or (PA1931 and PA2378) or (PA1932 and PA1933) | -
Xanthine phosphoribosyltransferase | 5-Phospho-alpha-D-ribose 1-diphosphate + Xanthine -> Diphosphate + Xanthosine 5'-phosphate | cytosol | 2.4.2.8 | PA5298 | -
5'-nucleotidase (XMP) | H2O + Xanthosine 5'-phosphate -> Phosphate + Xanthosine | cytosol | 3.1.3.5 | surE [PA3625] | -
Xanthosine hydrolase | H2O + Xanthosine -> D-Ribose + Xanthine | cytosol | 3.2.2.1 | nuh [PA0143] | -
Hypoxanthine phosphoribosyltransferase (Hypoxanthine) | Hypoxanthine + 5-Phospho-alpha-D-ribose 1-diphosphate -> IMP + Diphosphate | cytosol | 2.4.2.8 | PA4645 | -
Cytosine deaminase | Cytosine + H+ + H2O -> Ammonium + Uracil | cytosol | 3.5.4.1 | codA [PA0437] or PA3767 | -
Pyrimidine oxygenase | H+ + NADH + O2 + Uracil -> NAD+ + Ureidoacrylate peracid | cytosol | - | PA2326 | -
Peroxyureidoacrylate hydrolase | H2O + Ureidoacrylate peracid -> Carbamate + H+ + Peroxyaminoacrylate | cytosol | 3.5.1.110 | PA5507 | -
Carbamate deaminase | Carbamate + 2 H+ -> CO2 + Ammonium | cytosol | 4.2.1.104 | none (spontaneous) | -
Peroxyaminoacrylate reductase | NADH + Peroxyaminoacrylate -> 3-Aminoacrylate + H2O + NAD+ | cytosol | - | PA5339 | -
3-aminoacrylate hydrolase | 3-Aminoacrylate + H+ + H2O -> Malonate semialdehyde + Ammonium | cytosol | 3.5.1.- | PA2086 or PA3053 | -
Uracil phosphoribosyltransferase | 5-Phospho-alpha-D-ribose 1-diphosphate + Uracil -> Diphosphate + UMP | cytosol | 2.4.2.9 | pyrR [PA0403] or upp [PA4646] | -
5'-nucleotidase (UMP) | H2O + UMP -> Phosphate + Uridine | cytosol | 3.1.3.5 | surE [PA3625] or PA3886 or PA5281 | -
UMP kinase | ATP + UMP <-> ADP + UDP | cytosol | 2.7.4.4 | cmk [PA3163] or pyrH [PA3654] | -
Cytidylate kinase (CMP) | ATP + CMP <-> ADP + CDP | cytosol | 2.7.4.25 | cmk [PA3163] | -
Nucleoside-diphosphate kinase (ATP:CDP) | ATP + CDP <-> ADP + CTP | cytosol | 2.7.4.6 | ndk [PA3807] | -
Nucleoside-triphosphatase (CTP) | CTP + H2O -> CDP + H+ + Phosphate | cytosol | 3.6.1.5 | PA4952 | -
Ribonucleoside-diphosphate reductase (CDP) | CDP + Reduced thioredoxin -> DCDP + H2O + Oxidized thioredoxin | cytosol | 1.17.4.1 | PA2694 or PA4061 or trxA [PA5240] or nrdJa [PA5497] or (nrdB [PA1155] and nrdA [PA1156]) | -
Cytidylate kinase (dCMP) | ATP + DCMP <-> ADP + DCDP | cytosol | 2.7.4.25 | cmk [PA3163] | -
Nucleoside-diphosphate kinase (ATP:dCDP) | ATP + DCDP <-> ADP + DCTP | cytosol | 2.7.4.6 | ndk [PA3807] | -
DCTP deaminase | DCTP + H+ + H2O -> DUTP + Ammonium | cytosol | 3.5.4.13 | PA3480 | -
DUTP diphosphatase | DUTP + H2O -> DUMP + H+ + Diphosphate | cytosol | 3.6.1.23 | dut [PA5321] | -
5'-nucleotidase (dUMP) | DUMP + H2O -> Deoxyuridine + Phosphate | cytosol | 3.1.3.89 | PA3886 or PA5281 | -
Deoxyuridine kinase (ATP:Deoxyuridine) | ATP + Deoxyuridine -> ADP + DUMP + H+ | cytosol | 2.7.1.21 | - | -
Thymidylate synthase | DUMP + 5,10-Methylenetetrahydrofolate -> 7,8-Dihydrofolate + DTMP | cytosol | 2.1.1.45 | thyA [PA0342] or fadH2 [PA4814] | -
DTMP kinase | ATP + DTMP <-> ADP + DTDP | cytosol | 2.7.4.9 | tmk [PA2962] | -
Nucleoside-diphosphate kinase (ATP:dTDP) | ATP + DTDP <-> ADP + DTTP | cytosol | 2.7.4.6 | ndk [PA3807] | -
Nucleoside triphosphate pyrophosphorylase (dttp) | DTTP + H2O -> DTMP + H+ + Diphosphate | cytosol | 3.6.1.19 | PA0935 | -
5'-nucleotidase (dTMP) | DTMP + H2O -> Phosphate + Thymidine | cytosol | 3.1.3.89 | surE [PA3625] or PA3886 or PA5281 | -
Thymidine kinase (ATP:thymidine) | ATP + Thymidine -> ADP + DTMP + H+ | cytosol | 2.7.1.21 | - | -
Nucleoside-diphosphate kinase (ATP:dUDP) | ATP + DUDP <-> ADP + DUTP | cytosol | 2.7.4.6 | ndk [PA3807] | -
Nucleoside triphosphate pyrophosphorylase (dctp) | DCTP + H2O -> DCMP + H+ + Diphosphate | cytosol | 3.6.1.65 | PA0935 | -
5'-nucleotidase (dCMP) | DCMP + H2O -> Deoxycytidine + Phosphate | cytosol | 3.1.3.89 | surE [PA3625] | -
Deoxycytidine deaminase | Deoxycytidine + H+ + H2O -> Deoxyuridine + Ammonium | cytosol | 3.5.4.5 | - | -
Ribonucleoside-diphosphate reductase (CDP) (glutaredoxin) | CDP + Glutaredoxin (reduced) -> DCDP + Glutaredoxin (oxidized) + H2O | cytosol | - | PA3533 or grx [PA5129] | -
Nucleoside triphosphate pyrophosphorylase (ctp) | CTP + H2O -> CMP + H+ + Diphosphate | cytosol | 3.6.1.8 | PA0935 | -
Ribonucleoside-triphosphate reductase (CTP) (flavodoxin) | CTP + Flavodoxin (reduced) - obsolete -> DCTP + H2O + Flavodoxin (oxidized) - obsolete | cytosol | - | nrdD [PA1920] or fpr [PA3397] or (PA2726 and PA4615) or (nrdD [PA1920] and PA2726 and fpr [PA3397]) | -
Ribonucleoside-triphosphate reductase (CTP) (flavodoxin) | CTP + 2 Flavodoxin reduced + 2 H+ -> DCTP + 2 Flavodoxin semi oxidized + H2O | cytosol | - | fpr [PA3397] | -
Diguanylate cyclase | 2 GTP -> 2 Diphosphate + Cyclic diguanosine monophosphate | cytosol | - | PA0285 or PA0575 or fleR [PA1099] or mucR [PA1727] or PA2870 or PA3177 or PA3343 or wspR [PA3702] or PA4036 or ddlA [PA4201] or ftsQ [PA4409] or PA4929 or PA5442 | -
GTP amine hydrolysis (spontaneous) | GTP + H+ + H2O -> Ammonium + XTP | cytosol | - | none (spontaneous) | -
Nucleoside triphosphate pyrophosphorylase (xtp) | H2O + XTP -> H+ + Diphosphate + Xanthosine 5'-phosphate | cytosol | 3.6.1.66 | PA0387 | -
Guanylate cyclase | GTP -> 3',5'-Cyclic GMP + Diphosphate | cytosol | 4.6.1.2 | cyaB [PA3217] | -
3',5'-cyclic-nucleotide phosphodiesterase | 3',5'-Cyclic GMP + H2O -> GMP + H+ | cytosol | 3.1.4.35 | arr [PA2818] or cpdA [PA4969] | -
Guanylate kinase (GMP:ATP) | ATP + GMP <-> ADP + GDP | cytosol | 2.7.4.8 | gmk [PA5336] | -
5'-nucleotidase (GMP) | GMP + H2O -> Guanosine + Phosphate | cytosol | 3.1.3.5 | surE [PA3625] | -
Guanine deaminase | Guanine + H+ + H2O -> Ammonium + Xanthine | cytosol | 3.5.4.3 | PA1521 or PA2448 or PA2499 | -
Guanine phosphoribosyltransferase | Guanine + 5-Phospho-alpha-D-ribose 1-diphosphate -> GMP + Diphosphate | cytosol | 2.4.2.8 | PA4645 | -
Linear diguanylate phosphodiesterase | H2O + 5-Phosphoguanylyl(3->5)guanosine -> 2 GMP + H+ | cytosol | - | - | -
Nucleoside-diphosphate kinase (ATP:GDP) | ATP + GDP <-> ADP + GTP | cytosol | 2.7.4.6 | ndk [PA3807] | -
Nucleoside-diphosphate kinase (ATP:UDP) | ATP + UDP <-> ADP + UTP | cytosol | 2.7.4.6 | ndk [PA3807] | -
Nucleoside triphosphate pyrophosphorylase (utp) | H2O + UTP -> H+ + Diphosphate + UMP | cytosol | 3.6.1.8 | PA0935 | -
Ribonucleoside-triphosphate reductase (UTP) (flavodoxin) | UTP + Flavodoxin (reduced) - obsolete -> DUTP + H2O + Flavodoxin (oxidized) - obsolete | cytosol | - | nrdD [PA1920] or fpr [PA3397] or (PA2726 and PA4615) or (nrdD [PA1920] and PA2726 and fpr [PA3397]) | -
Ribonucleoside-triphosphate reductase (UTP) (flavodoxin) | 2 Flavodoxin reduced + 2 H+ + UTP -> DUTP + 2 Flavodoxin semi oxidized + H2O | cytosol | - | fpr [PA3397] | -
Nicotinate-nucleotide adenylyltransferase | ATP + H+ + Nicotinate D-ribonucleotide <-> Deamino-NAD+ + Diphosphate | cytosol | 2.7.7.18 | nadD [PA4006] or PA4917 | -
5'-nucleotidase (CMP) | CMP + H2O -> Cytidine + Phosphate | cytosol | 3.1.3.91 | surE [PA3625] | -
Cytidine kinase (GTP) | Cytidine + GTP -> CMP + GDP + H+ | cytosol | 2.7.1.48 | - | -
5'-nucleotidase (AMP) | AMP + H2O -> Adenosine + Phosphate | cytosol | 3.1.3.5 | surE [PA3625] | -
Adenosine deaminase | Adenosine + H+ + H2O -> Inosine + Ammonium | cytosol | 3.5.4.4 | PA0148 | -
Nucleoside-triphosphatase (GTP) | GTP + H2O -> GDP + H+ + Phosphate | cytosol | 3.6.5.6 | PA4952 | -
Nucleoside triphosphate pyrophosphorylase (gtp) | GTP + H2O -> GMP + H+ + Diphosphate | cytosol | 3.6.1.8 | PA0935 or PA4400 | -
Nucleoside triphosphate pyrophosphorylase (atp) | ATP + H2O -> AMP + H+ + Diphosphate | cytosol | 3.6.1.8 | PA0935 | -
Nucleoside triphosphate tripolyhydrolase | GTP + H2O -> Guanosine + Inorganic triphosphate | cytosol | - | dgt [PA1124] | -
Ribonucleoside-diphosphate reductase (ADP) | ADP + Reduced thioredoxin -> DADP + H2O + Oxidized thioredoxin | cytosol | 1.17.4.1 | PA2694 or PA4061 or trxA [PA5240] or nrdJa [PA5497] or (nrdB [PA1155] and nrdA [PA1156]) | -
Deoxyadenylate kinase | ATP + DAMP <-> ADP + DADP | cytosol | 2.7.4.3 | cca [PA0584] or adk [PA3686] | -
Nucleoside-diphosphate kinase (ATP:dADP) | ATP + DADP <-> ADP + DATP | cytosol | 2.7.4.6 | ndk [PA3807] | -
Nucleoside triphosphate pyrophosphorylase (datp) | DATP + H2O -> DAMP + H+ + Diphosphate | cytosol | 3.6.1.19 | PA0935 | -
5'-nucleotidase (dAMP) | DAMP + H2O -> Deoxyadenosine + Phosphate | cytosol | 3.1.3.89 | surE [PA3625] | -
Ribonucleoside-diphosphate reductase (ADP) (glutaredoxin) | ADP + Glutaredoxin (reduced) -> DADP + Glutaredoxin (oxidized) + H2O | cytosol | - | PA3533 or grx [PA5129] | -
Ribonucleoside-diphosphate reductase (GDP) | GDP + Reduced thioredoxin -> DGDP + H2O + Oxidized thioredoxin | cytosol | 1.17.4.1 | PA2694 or PA4061 or trxA [PA5240] or nrdJa [PA5497] or (nrdB [PA1155] and nrdA [PA1156]) | -
Deoxyguanylate kinase (dGMP:ATP) | ATP + DGMP <-> ADP + DGDP | cytosol | 2.7.4.8 | gmk [PA5336] | -
Nucleoside-diphosphate kinase (ATP:dGDP) | ATP + DGDP <-> ADP + DGTP | cytosol | 2.7.4.6 | ndk [PA3807] | -
Nucleoside triphosphate pyrophosphorylase (dgtp) | DGTP + H2O -> DGMP + H+ + Diphosphate | cytosol | 3.6.1.19 | PA0935 or PA4400 | -
5'-nucleotidase (dGMP) | DGMP + H2O -> Deoxyguanosine + Phosphate | cytosol | 3.1.3.89 | surE [PA3625] | -
Nucleoside triphosphate tripolyhydrolase | DGTP + H2O -> Deoxyguanosine + Inorganic triphosphate | cytosol | 3.1.5.1 | dgt [PA1124] or PA3043 | -
Ribonucleoside-diphosphate reductase (GDP) (glutaredoxin) | GDP + Glutaredoxin (reduced) -> DGDP + Glutaredoxin (oxidized) + H2O | cytosol | - | PA3533 or grx [PA5129] | -
Ribonucleoside-diphosphate reductase (UDP) | Reduced thioredoxin + UDP -> DUDP + H2O + Oxidized thioredoxin | cytosol | 1.17.4.1 | PA2694 or PA4061 or trxA [PA5240] or nrdJa [PA5497] or (nrdB [PA1155] and nrdA [PA1156]) | -
Ribonucleoside-diphosphate reductase (UDP) (glutaredoxin) | Glutaredoxin (reduced) + UDP -> DUDP + Glutaredoxin (oxidized) + H2O | cytosol | - | PA3533 or grx [PA5129] | -
Ribonucleoside-triphosphate reductase (ATP) (flavodoxin) | ATP + Flavodoxin (reduced) - obsolete -> DATP + H2O + Flavodoxin (oxidized) - obsolete | cytosol | - | nrdD [PA1920] or fpr [PA3397] or (PA2726 and PA4615) or (nrdD [PA1920] and PA2726 and fpr [PA3397]) | -
Ribonucleoside-triphosphate reductase (ATP) (flavodoxin) | ATP + 2 Flavodoxin reduced + 2 H+ -> DATP + 2 Flavodoxin semi oxidized + H2O | cytosol | - | fpr [PA3397] | -
Ribonucleoside-triphosphate reductase (GTP) (flavodoxin) | GTP + Flavodoxin (reduced) - obsolete -> DGTP + H2O + Flavodoxin (oxidized) - obsolete | cytosol | - | nrdD [PA1920] or fpr [PA3397] or (PA2726 and PA4615) or (nrdD [PA1920] and PA2726 and fpr [PA3397]) | -
Ribonucleoside-triphosphate reductase (GTP) (flavodoxin) | 2 Flavodoxin reduced + GTP + 2 H+ -> DGTP + 2 Flavodoxin semi oxidized + H2O | cytosol | - | fpr [PA3397] | -

Genes: PA2086, PA3053, PA0148, adk, cyaB, cyaA, PA0990, PA3755, PA4916, aspP, PA5176, apt, amn, apaH, PA3295, codA, PA3767, cmk, cca, PA3480, gmk, PA0285, PA0575, fleR, mucR, PA2870, PA3177, PA3343, wspR, PA4036, ddlA, ftsQ, PA4929, PA5442, tmk, dut, PA1521, PA2448, PA2499, PA4645, PA1601, PA1602, PA1931, PA1933, PA4618, PA4620, xdhB, xdhA, PA2378, PA1932, nuh, ndk, nadD, PA4917, PA3886, PA5281, surE, PA4952, PA0935, PA4400, PA0387, dgt, PA3043, arr, rocR, cpdA, PA5339, PA2326, PA2694, PA4061, trxA, nrdJa, nrdB, nrdA, PA3533, grx, nrdD, fpr, PA2726, PA4615, thyA, fadH2, pyrH, pyrR, upp, PA5507, PA0545, PA5298